One subsystem of Gut microbiome atlas model msp_0582, a genome-scale metabolic model of [Clostridium] sp. CAG:632 (metagenomic species pangenome msp_0582): 3 reactions.
The model file names no subsystems; reactions are grouped by the subsystem or pathway that their identifiers have in BiGG, VMH, KEGG or MetaCyc, so a group may be only a fragment of its pathway.

1. Acetyl-CoA:orthophosphate acetyltransferase, EC 2.3.1.8
   Phosphate + Acetyl-CoA + H+ <=> CoA + Acetylphosphate  (cytosol)

2. ATP:acetate phosphotransferase, EC 2.7.2.1, 2.7.2.15
   ADP + Acetylphosphate => ATP + Acetate + H+  (cytosol)

3. (5-Glutamyl)-peptide:amino-acid 5-glutamyltransferase, EC 2.3.2.2
   H+ + Taurine + (5-L-Glutamyl)-peptide <=> 5-Glutamyl-taurine + Peptide  (cytosol)

Subsystem: Taurine and hypotaurine metabolism